One subsystem of GCF_020709385.1 (pascalaldo/bigg_models_data), a genome-scale metabolic model of an organism or community that the file does not name: 5 reactions and 1 gene.
The model file names no subsystems; reactions are grouped by the subsystem or pathway that their identifiers have in BiGG, VMH, KEGG or MetaCyc, so a group may be only a fragment of its pathway.

reaction | equation | compartment | EC | gene rule | PMID
Beta Alaninamide amidohydrolase | Beta Alaninamide + H2O → Beta-Alanine + Ammonium | cytosol | - | CLOINNGCF_020709385_08420 | -
Beta alanine L alanine dipeptidase | Beta alanylL alanine + H2O → D-Alanine + L-Alanine | cytosol | - | CLOINNGCF_020709385_08420 | -
Beta alanine beta alanine dipeptidase | Beta alanyl beta alanine + H2O → 2 D-Alanine | cytosol | - | CLOINNGCF_020709385_08420 | -
Beta alanine L glycine dipeptidase | Beta alanylL glycine + H2O → D-Alanine + Glycine | cytosol | - | CLOINNGCF_020709385_08420 | -
Beta alanine L leucine dipeptidase | Beta alanylL leucine + H2O → D-Alanine + L-Leucine | cytosol | - | CLOINNGCF_020709385_08420 | -

Subsystem: Alternate Carbon and Nitrogen source, Dipeptide Metabolism